PWY-8184 in an organism or community that the file does not name
Subsystem of SGB_021 (petemeng/metagenomics-best-practices), a genome-scale metabolic model of an organism or community that the file does not name. It holds 3 reactions and 1 gene.

reaction | equation | compartment | EC | gene rule | PMID
rxn00806_c0: L-Leucine:2-oxoglutarate aminotransferase | 2-Oxoglutarate + L-Leucine <-> L-Glutamate + 4MOP | cytosol | 2.6.1.6, 2.6.1.42 | SGB_021__k141_32113_2 | -
rxn00903_c0: L-Valine:2-oxoglutarate aminotransferase | 2-Oxoglutarate + L-Valine <-> L-Glutamate + 3-Methyl-2-oxobutanoate | cytosol | 2.6.1.6, 2.6.1.42 | SGB_021__k141_32113_2 | -
rxn01575_c0: L-Isoleucine:2-oxoglutarate aminotransferase | 2-Oxoglutarate + L-Isoleucine <-> L-Glutamate + 3MOP | cytosol | 2.6.1.6, 2.6.1.42 | SGB_021__k141_32113_2 | -